One subsystem of B_fragilis_NCTC9343 (cumbof/muODE), a genome-scale metabolic model of an organism or community that the file does not name: 7 reactions and 2 genes.

reaction | equation | compartment | EC | gene rule | PMID
AMP:diphosphate phospho-D-ribosyltransferase | PRPP + Adenine => H+ + AMP + PPi | cytosol | 2.4.2.7 | NC_003228_3_106 | -
IMP:diphosphate phospho-D-ribosyltransferase | PRPP + HYXN => H+ + PPi + IMP | cytosol | 2.4.2.8 | - | -
GMP:diphosphate 5-phospho-alpha-D-ribosyltransferase | PRPP + Guanine => H+ + PPi + GMP | cytosol | 2.4.2.22 | NC_003228_3_106 | -
XMP:pyrophosphate phosphoribosyltransferase | PRPP + XAN => H+ + PPi + XMP | cytosol | 2.4.2.22 | NC_003228_3_1600 | -
6-thioinosine 5'-monophosphate:diphosphate phospho-D-ribosyltransferase | PRPP + Mercaptopurine <=> PPi + 6-Thioinosine 5'-monophosphate | cytosol | 2.4.2.8 | - | -
6-methylthiopurine 5'-monophosphate ribonucleotide:diphosphate phospho-D-ribosyltransferase | PRPP + 6-Methylmercaptopurine => PPi + 6-Methylthioinosine-5'-monophosphate | cytosol | 2.4.2.8 | - | -
6-thioguanosine monophosphate:diphosphate phospho-D-ribosyltransferase | PRPP + Thioguanine <=> PPi + 6-Thioguanosine monophosphate | cytosol | 2.4.2.8 | - | -

Genes: NC_003228_3_106, NC_003228_3_1600

Subsystem: guanine and guanosine salvage II